# Biosynthesis of various siderophores - Streptomyces sp. 11-1-2
KEGG pathway strq00975
Organism: Streptomyces sp. 11-1-2 (Prokaryotes > Bacteria > Actinomycetota > Streptomyces)
Genes are placed on KEGG's reference pathway by orthology. The organism may not use every step.
Only part of this genome's gene assignments is listed here.
Class: Metabolism > Biosynthesis of other secondary metabolites

Reactions
  Links L-Aspartate 4-semialdehyde and L-2,4-Diaminobutanoate. L-Glutamate + L-Aspartate 4-semialdehyde <=> 2-Oxoglutarate + L-2,4-Diaminobutanoate (R06977, EC 2.6.1.76). Catalysed by diaminobutyrate-2-oxoglutarate transaminase: CGL27_46100.
